Fructose and mannose metabolism in Streptomyces pristinaespiralis
Subsystem of KBase model GCF_001278075.1, a genome-scale metabolic model of Streptomyces pristinaespiralis. It holds 9 reactions and 11 genes.
The model file names no subsystems; reactions are grouped by the subsystem or pathway that their identifiers have in BiGG, VMH, KEGG or MetaCyc, so a group may be only a fragment of its pathway.

1. ATP:D-fructose-1-phosphate 6-phosphotransferase, EC 2.7.1.56
   ATP + D-fructose-1-phosphate ⇌ ADP + H+ + D-fructose-1,6-bisphosphate  (cytosol)
   Genes: SPRI_RS34030 and SPRI_RS20290

2. D-Fructose 1-phosphate D-glyceraldehyde-3-phosphate-lyase, EC 4.1.2.13
   D-fructose-1-phosphate ⇌ Glycerone-phosphate + D-Glyceraldehyde  (cytosol)
   Genes: SPRI_RS17690

3. L-Rhamnulose-1-phosphate lactaldehyde-lyase, EC 4.1.2.19
   L-Rhamnulose 1-phosphate ⇌ Glycerone-phosphate + L-Lactaldehyde  (cytosol)
   Genes: SPRI_RS32265

4. D-Glucitol:NAD+ 2-oxidoreductase, EC 1.1.1.124, 1.1.1.138, 1.1.1.14
   NAD + Sorbitol ⇌ NADH + H+ + D-Fructose  (cytosol)
   Genes: SPRI_RS03845

5. L-Rhamnose ketol-isomerase, EC 5.3.1.14
   L-Rhamnose ⇌ L-Rhamnulose  (cytosol)
   Genes: SPRI_RS32260

6. ATP:L-rhamnulose 1-phosphotransferase, EC 2.7.1.5
   ATP + L-Rhamnulose ⇌ ADP + H+ + L-Rhamnulose 1-phosphate  (cytosol)
   Genes: SPRI_RS32270

7. D-Mannose 6-phosphate 1,6-phosphomutase, EC 5.4.2.8
   D-mannose-6-phosphate ⇌ D-Mannose1-phosphate  (cytosol)
   Genes: SPRI_RS14515 and SPRI_RS22415 and SPRI_RS30685

8. GTP:alpha-D-mannose-1-phosphate guanylyltransferase, EC 2.7.7.13
   GTP + D-Mannose1-phosphate ⇌ PPi + GDP-mannose  (cytosol)
   Genes: SPRI_RS30685

9. GDP-D-mannose:NAD+ 6-oxidoreductase, EC 1.1.1.132
   H2O + 2 NAD + GDP-mannose ⇌ 2 NADH + 3 H+ + GDP-D-mannuronate  (cytosol)
   Genes: SPRI_RS09755

Genes: SPRI_RS30685, SPRI_RS34030, SPRI_RS20290, SPRI_RS09755, SPRI_RS32270, SPRI_RS17690, SPRI_RS03845, SPRI_RS32260, SPRI_RS32265, SPRI_RS14515, SPRI_RS22415